Valine, leucine, and isoleucine metabolism in an organism or community that the file does not name
Subsystem of lane121s003971_bin.1.s (franciscozorrilla/soil_auxo), a genome-scale metabolic model of an organism or community that the file does not name. It holds 19 reactions and 16 genes.
The model file names no subsystems; reactions are grouped by the subsystem or pathway that their identifiers have in BiGG, VMH, KEGG or MetaCyc, so a group may be only a fragment of its pathway.

- H+ + 2 Pyruvate => (S)-2-Acetolactate + CO2 in the cytosol. Acetolactate synthase (EC 2.2.1.6), encoded by NODE_5_length_181658_cov_106_034018_133 or (NODE_1_length_1525267_cov_97_535093_1303 and NODE_1_length_1525267_cov_97_535093_1304). Rhea 25249, 25250; KEGG R00226; MetaNetX MNXR95271.
- (R)-2,3-Dihydroxy-3-methylbutanoate + NADP+ <=> (S)-2-Acetolactate + H+ + NADPH in the cytosol. Ketol-acid reductoisomerase (2,3-dihydroxy-3-methylbutanoate) (EC 1.1.1.383, 1.1.1.86), encoded by NODE_1_length_1525267_cov_97_535093_1302. Rhea 22068, 22069; KEGG R04439; MetaNetX MNXR97523.
- 2 Isobutyryl-CoA + O2 => 2 2-Methylprop-2-enoyl-CoA + 2 H2O in the cytosol. Acyl CoA dehydrogenase  isobutyryl CoA (EC 1.3.99.2), encoded by NODE_1_length_1525267_cov_97_535093_203 or NODE_3_length_562629_cov_110_301473_92 or NODE_6_length_166812_cov_93_969293_180. MetaNetX MNXR95362.
- (R)-2,3-Dihydroxy-3-methylbutanoate => 3-Methyl-2-oxobutanoate + H2O in the cytosol. Dihydroxy-acid dehydratase (2,3-dihydroxy-3-methylbutanoate) (EC 4.2.1.9), encoded by NODE_1_length_1525267_cov_97_535093_900. Rhea 24809, 24810; KEGG R04441; MetaNetX MNXR97358.
- 3-Methyl-2-oxobutanoate + Acetyl-CoA + H2O => 3-Carboxy-3-hydroxy-4-methylpentanoate + CoA + H+ in the cytosol. 2-isopropylmalate synthase (EC 2.3.3.13), encoded by NODE_1_length_1525267_cov_97_535093_1301. Rhea 21524, 21525; KEGG R01213; MetaNetX MNXR100879.
- 2-Isopropylmaleate + H2O <=> 3-Carboxy-3-hydroxy-4-methylpentanoate in the cytosol. 2-isopropylmalate hydratase (EC 4.2.1.33), encoded by NODE_1_length_1525267_cov_97_535093_1298 and NODE_1_length_1525267_cov_97_535093_1299. Rhea 16293, 16294; KEGG R03968; MetaNetX MNXR100826.
- H2O + NAD+ + L-Valine <=> 3-Methyl-2-oxobutanoate + H+ + NADH + Ammonium in the cytosol. Valine dehydrogenase (EC 1.4.1.23, 1.4.1.9), encoded by NODE_2_length_1518972_cov_103_605725_942. Rhea 30763, 30764; KEGG R01434; MetaNetX MNXR105183.
- 2-Oxoglutarate + L-Valine <=> 3-Methyl-2-oxobutanoate + L-Glutamate in the cytosol. Valine transaminase (EC 2.6.1.42, 2.6.1.6), encoded by NODE_1_length_1525267_cov_97_535093_1305. Rhea 24813, 24814; KEGG R01214; MetaNetX MNXR96230.
- 2-Oxoglutarate + L-Isoleucine <=> (S)-3-Methyl-2-oxopentanoate + L-Glutamate in the cytosol. Isoleucine transaminase (EC 2.6.1.42), encoded by NODE_1_length_1525267_cov_97_535093_1305. Rhea 24801, 24802; KEGG R02199; MetaNetX MNXR96228.
- 2-Oxoglutarate + L-Leucine <=> 4-Methyl-2-oxopentanoate + L-Glutamate in the cytosol. Leucine transaminase (EC 2.6.1.42, 2.6.1.6, 2.6.1.67), encoded by NODE_1_length_1525267_cov_97_535093_1305. Rhea 18321, 18322; KEGG R01090; MetaNetX MNXR96229.
- H2O + L-Leucine + NAD+ <=> 4-Methyl-2-oxopentanoate + H+ + NADH + Ammonium in the cytosol. L leucine dehydrogenase (EC 1.4.1.9), encoded by NODE_2_length_1518972_cov_103_605725_942. Rhea 12220, 12221; KEGG R01088; MetaNetX MNXR101096.
- 3-Carboxy-2-hydroxy-4-methylpentanoate + NAD+ => 3-Carboxy-4-methyl-2-oxopentanoate + H+ + NADH in the cytosol. 3-isopropylmalate dehydrogenase (EC 1.1.1.85), encoded by NODE_1_length_1525267_cov_97_535093_1300. Rhea 10892, 10893; KEGG R04426; MetaNetX MNXR100878.
- 3-Carboxy-4-methyl-2-oxopentanoate + H+ => 4-Methyl-2-oxopentanoate + CO2 in the cytosol. 2-Oxo-4-methyl-3-carboxypentanoate decarboxylation (EC 1.1.1.85), spontaneous (no gene). Rhea 25078, 25079; KEGG R01652; MetaNetX MNXR102180.
- 3-Carboxy-2-hydroxy-4-methylpentanoate <=> 2-Isopropylmaleate + H2O in the cytosol. 3-isopropylmalate dehydratase (EC 4.2.1.33), encoded by NODE_1_length_1525267_cov_97_535093_1298 and NODE_1_length_1525267_cov_97_535093_1299. Rhea 10676, 10677; KEGG R04001; MetaNetX MNXR100827.
- 2-Methyl-3-oxopropanoate + CoA + NAD+ => CO2 + NADH + Propanoyl-CoA in the cytosol. Methylmalonate semialdehyde dehydrogenase (EC 1.2.1.27), encoded by NODE_2_length_1518972_cov_103_605725_261. KEGG R00922; MetaNetX MNXR101662.
- L-Threonine => 2-Oxobutanoate + Ammonium in the cytosol. L-threonine deaminase (EC 4.3.1.19), encoded by NODE_1_length_1525267_cov_97_535093_899. Rhea 22108, 22109; KEGG R00996; MetaNetX MNXR104714.
- 2-Oxobutanoate + H+ + Pyruvate => (S)-2-Aceto-2-hydroxybutanoate + CO2 in the cytosol. 2-aceto-2-hydroxybutanoate synthase (EC 2.2.1.6), encoded by NODE_5_length_181658_cov_106_034018_133 or (NODE_1_length_1525267_cov_97_535093_1303 and NODE_1_length_1525267_cov_97_535093_1304). Rhea 27654, 27655; KEGG R08648; MetaNetX MNXR95260.
- (S)-2-Aceto-2-hydroxybutanoate + H+ + NADPH <=> (R)-2,3-Dihydroxy-3-methylpentanoate + NADP+ in the cytosol. Ketol-acid reductoisomerase (2-Acetolactate) (EC 1.1.1.86), encoded by NODE_1_length_1525267_cov_97_535093_1302. Rhea 13493, 13494; MetaNetX MNXR100902.
- (R)-2,3-Dihydroxy-3-methylpentanoate => (S)-3-Methyl-2-oxopentanoate + H2O in the cytosol. Dihydroxy-acid dehydratase (2,3-dihydroxy-3-methylpentanoate) (EC 4.2.1.9), encoded by NODE_1_length_1525267_cov_97_535093_900. Rhea 27694, 27695; KEGG R05070; MetaNetX MNXR97359.

Genes: NODE_5_length_181658_cov_106_034018_133, NODE_1_length_1525267_cov_97_535093_1303, NODE_1_length_1525267_cov_97_535093_1304, NODE_1_length_1525267_cov_97_535093_203, NODE_3_length_562629_cov_110_301473_92, NODE_6_length_166812_cov_93_969293_180, NODE_1_length_1525267_cov_97_535093_900, NODE_1_length_1525267_cov_97_535093_1305, NODE_1_length_1525267_cov_97_535093_1300, NODE_1_length_1525267_cov_97_535093_1298, NODE_1_length_1525267_cov_97_535093_1299, NODE_1_length_1525267_cov_97_535093_1301, NODE_1_length_1525267_cov_97_535093_1302, NODE_2_length_1518972_cov_103_605725_942, NODE_2_length_1518972_cov_103_605725_261, NODE_1_length_1525267_cov_97_535093_899